Lreu (Lactobacillus_reuteri_MM41A_GEM): PHAs Metabolism
Organism: Limosilactobacillus reuteri
4 reactions.
The model file names no subsystems; reactions are grouped by the subsystem or pathway that their identifiers have in BiGG, VMH, KEGG or MetaCyc, so a group may be only a fragment of its pathway.

reaction | equation | compartment | EC | gene rule | PMID
3HAACOAT120: 3 Hydroxyacyl ACPCoA Transacylase | (R)-3-Hydroxydodecanoyl-[acyl-carrier protein] + Coenzyme A <=> Acyl carrier protein + (R)-3-Hydroxydodecanoyl-CoA | cytosol | - | - | -
3HAACOAT80: 3 Hydroxyacyl ACPCoA Transacylase | (R)-3-Hydroxyoctanoyl-[acyl-carrier protein] + Coenzyme A <=> Acyl carrier protein + (R)-Hydroxyoctanoyl-CoA | cytosol | - | - | -
RHACOAR80: 3R  3 Hydroxyacyl CoANADP oxidoreductase | 3-Oxooctanoyl-CoA + proton + Nicotinamide adenine dinucleotide phosphate - reduced <=> (R)-Hydroxyoctanoyl-CoA + Nicotinamide adenine dinucleotide phosphate | cytosol | 1.1.1.36 | - | -
RHACOAR120: R  Hydroxyacyl CoANADP oxidoreductase | 3-Oxododecanoyl-CoA + proton + Nicotinamide adenine dinucleotide phosphate - reduced <=> (R)-3-Hydroxydodecanoyl-CoA + Nicotinamide adenine dinucleotide phosphate | cytosol | - | - | -